One subsystem of AGORA 1.03 Paraprevotella xylaniphila YIT 11841, a genome-scale metabolic model of Paraprevotella xylaniphila YIT 11841: 16 reactions and 18 genes.

- cellobiose + Water → 2 D-glucose in the cytosol. 1,4-beta-D-Glucan glucohydrolase (EC 3.2.1.21, 3.2.1.74), encoded by (g.3278.peg.714 or g.3278.peg.2264 or g.3278.peg.916 or g.3278.peg.196) or g.3278.peg.236.
- Water + alpha-Methyl-D-glucoside ⇌ D-glucose + methanol in the cytosol. beta-glucosidase (methyl-alpha-D-glucoside), encoded by g.3278.peg.196 or g.3278.peg.714 or g.3278.peg.2264 or g.3278.peg.916.
- Water + beta-Methylglucoside ⇌ D-glucose + methanol in the cytosol. beta-glucosidase, encoded by g.3278.peg.2264 or g.3278.peg.714 or g.3278.peg.916 or g.3278.peg.196.
- cellobiose + Water ⇌ 2 beta D-glucose in the cytosol. 1,4-beta-D-Glucan glucohydrolase, reversible, encoded by (g.3278.peg.916 or g.3278.peg.2264 or g.3278.peg.714 or g.3278.peg.196) or g.3278.peg.280 or g.3278.peg.236.
- Glycogen + hydrogenphosphate → D-Glucose 1-phosphate in the cytosol. glycogen phosphorylase, encoded by g.3278.peg.2260.
- 3-Phospho-D-glyceroyl phosphate + D-Glucose 1-phosphate ⇌ 3-Phospho-D-glycerate + Alpha-D-Glucose 1,6-bisphosphate in the cytosol. 3 phospho D glyceroyl phosphate alpha D glucose 1 phosphate 6 phosphotransferase, encoded by g.3278.peg.741.
- CTP + D-Glucose 1-phosphate + proton ⇌ CDPglucose + Diphosphate in the cytosol. Glucose-1-phosphate cytidylyltransferase (EC 2.7.7.33), encoded by g.3278.peg.1175.
- D-Glucose 6-phosphate + UDPglucose → proton + alpha,alpha-Trehalose 6-phosphate + UDP in the cytosol. alpha,alpha-trehalose-phosphate synthase (UDP-forming) (EC 2.4.1.15), encoded by g.3278.peg.2007.
- Water + alpha,alpha-Trehalose 6-phosphate → hydrogenphosphate + Trehalose in the cytosol. trehalose-phosphatase (EC 3.1.3.12), encoded by g.3278.peg.2007.
- Trehalose ⇌ Maltose in the cytosol. maltose trehalose isomerase (EC 5.4.99.16), encoded by g.3278.peg.2430 or g.3278.peg.2535.
- Maltose + maltotriose → D-glucose + Maltotetraose in the cytosol. Amylomaltase (maltotriose) (EC 2.4.1.25), encoded by g.3278.peg.2584.
- Maltose + Maltotetraose → D-glucose + maltopentaose in the cytosol. Amylomaltase (maltotetraose) (EC 2.4.1.25), encoded by g.3278.peg.2584.
- Maltose + maltopentaose → D-glucose + Maltohexaose in the cytosol. Amylomaltase (maltopentaose) (EC 2.4.1.25), encoded by g.3278.peg.2584.
- Maltose + Maltohexaose → D-glucose + maltoheptaose in the cytosol. Amylomaltase (maltohexaose) (EC 2.4.1.25), encoded by g.3278.peg.2584.
- Water + Maltose → 2 D-glucose in the cytosol. Alpha-Glucosidase (EC 3.2.1.20), encoded by g.3278.peg.1002 or g.3278.peg.2195 or g.3278.peg.2624.
- Acetyl-CoA + Maltose ⇌ Acetyl-maltose + Coenzyme A in the cytosol. maltose O-acetyltransferase (EC 2.3.1.79), encoded by g.3278.peg.1006 or g.3278.peg.1730.

Subsystem: Starch and sucrose metabolism